AGORA2 Escherichia coli KTE20: Aminobenzoate degradation
Organism: Escherichia coli KTE20
4 reactions and 7 genes.

1. 4 hydroxybenzoate carboxy lyase phenol forming (4HBZCL)
   4-hydroxybenzoate + proton ⇌ Carbon dioxide + Phenol  (cytosol)
   Genes: WE7_RS08795

2. 4-Nitrophenyl phosphate phosphohydrolase (4NTPPH2), EC 3.1.3.1, 3.1.3.2, 3.1.3.41
   4-nitrophenyl phosphate(2-) + Water → proton + hydrogenphosphate + 4-Hydroxynitrobenzene, p-Nitrophenol  (cytosol)
   Genes: (WP_001521983.1 or WE7_RS23315) or (WP_000114248.1 or WP_001521707.1)

3. ATP:anthranilate N-adenylyltransferase (AAT)
   anthranilate + ATP ⇌ N-Adenylylanthranilate + Diphosphate  (cytosol)
   Genes: WE7_RS24535

4. Acylamide aminohydrolase (BZAMAH), EC 3.5.1.4
   Benzamide + Water → benzoate + Ammonium  (cytosol)
   Genes: WE7_RS24160

Genes: WE7_RS08795, WP_001521983.1, WE7_RS23315, WP_000114248.1, WP_001521707.1, WE7_RS24535, WE7_RS24160